AGORA2 Aliivibrio fischeri ES114: Aminosugar metabolism
Organism: Aliivibrio fischeri ES114
15 reactions and 18 genes.

reaction | equation | compartment | EC | gene rule | PMID
ACNML: N-Acetylneuraminate lyase | N-acetylneuraminate → N-acetyl-D-mannosamine + Pyruvate | cytosol | 4.1.3.3 | Aliivibrio_fischeri_ES114__.RAST.CDS.664 | -
AMANK: N-Acetyl-D-Mannosamine Kinase | N-acetyl-D-mannosamine + ATP → N-acetyl-D-mannosamine 6-phosphate(2-) + ADP + H+ | cytosol | 2.7.1.60 | Aliivibrio_fischeri_ES114__.RAST.CDS.668 | -
AMANAPEr: N-acetylmannosamine 6-phosphate epimerase | N-acetyl-D-mannosamine 6-phosphate(2-) ⇌ N-acetyl-D-glucosamine 6-phosphate(2-) | cytosol | 5.1.3.9 | Aliivibrio_fischeri_ES114__.RAST.CDS.667 | -
AGDC: N-Acetylglucosamine-6-Phosphate Deacetylase | N-acetyl-D-glucosamine 6-phosphate(2-) + H2O → Acetate + D-Glucosamine 6-phosphate | cytosol | 3.5.1.25 | Aliivibrio_fischeri_ES114__.RAST.CDS.666 or Aliivibrio_fischeri_ES114__.RAST.CDS.808 | -
G6PDA: Glucosamine-6-Phosphate Deaminase | D-Glucosamine 6-phosphate + H2O → D-Fructose 6-phosphate + Ammonium | cytosol | 3.5.99.6 | Aliivibrio_fischeri_ES114__.RAST.CDS.2413 | -
GF6PTA: Glutamine-Fructose-6-Phosphate Transaminase | D-Fructose 6-phosphate + L-glutamine → D-Glucosamine 6-phosphate + L-glutamate | cytosol | 2.6.1.16 | Aliivibrio_fischeri_ES114__.RAST.CDS.2426 | -
UAG2EMA: UDP-N-acetyl-D-glucosamine 2-epimerase (Hydrolysis) | H2O + UDP-N-acetyl-alpha-D-glucosamine(2-) ⇌ N-acetyl-D-mannosamine + H+ + UDP | cytosol | 3.2.1.183, 5.1.3.14, 5.1.3.7 | Aliivibrio_fischeri_ES114__.RAST.CDS.192 | -
AHEXASE3: Hexosaminidase | N,N-diacetylchitobiose + H2O ⇌ 2 N-acetyl-D-glucosamine | cytosol | 3.2.1.52 | Aliivibrio_fischeri_ES114__.RAST.CDS.3653 or Aliivibrio_fischeri_ES114__.RAST.CDS.39 | -
CDPGHL: CDPglucose 4,6-hydro-lyase | CDPglucose → CDP-4-dehydro-6-deoxy-D-glucose + H2O | cytosol | 4.2.1.45 | Aliivibrio_fischeri_ES114__.RAST.CDS.182 | -
CMPSAS: CMP Sialic Acid Synthase | N-acetylneuraminate + CTP → CMP-N-acetyl-beta-neuraminate(2-) + Diphosphate | cytosol | 2.7.7.43 | Aliivibrio_fischeri_ES114__.RAST.CDS.3581 | -
UAGDP: UDP-N-Acetylglucosamine Diphosphorylase | N-Acetyl-D-glucosamine 1-phosphate + H+ + UTP → Diphosphate + UDP-N-acetyl-alpha-D-glucosamine(2-) | cytosol | 2.7.7.23 | Aliivibrio_fischeri_ES114__.RAST.CDS.2605 and Aliivibrio_fischeri_ES114__.RAST.CDS.2605 | -
UAG2E: UDP-N-acetylglucosamine 2-epimerase | UDP-N-acetyl-alpha-D-glucosamine(2-) ⇌ UDP-N-acetyl-D-mannosamine | cytosol | 5.1.3.14 | Aliivibrio_fischeri_ES114__.RAST.CDS.192 | -
UAG4E: UDP-N-Acetylglucosamine 4-Epimerase | UDP-N-acetyl-alpha-D-glucosamine(2-) ⇌ UDP-N-acetyl-D-galactosamine(2-) | cytosol | 5.1.3.7 | Aliivibrio_fischeri_ES114__.RAST.CDS.2976 or Aliivibrio_fischeri_ES114__.RAST.CDS.194 or Aliivibrio_fischeri_ES114__.RAST.CDS.200 | -
UAGAAT: UDP-N-acetylglucosamine acyltransferase | (R)-3-Hydroxytetradecanoyl-[acyl-carrier protein] + UDP-N-acetyl-alpha-D-glucosamine(2-) ⇌ acyl carrier protein + UDP-3-O-(3-hydroxytetradecanoyl)-N-acetylglucosamine | cytosol | 2.3.1.129 | Aliivibrio_fischeri_ES114__.RAST.CDS.1994 | -
UAGCVT_r: UDP-N-acetylglucosamine 1-carboxyvinyltransferase (EC 2.5.1.7) | Phosphoenolpyruvate + UDP-N-acetyl-alpha-D-glucosamine(2-) ⇌ phosphate + UDP-N-acetyl-3-O-(1-carboxyvinyl)-D-glucosamine | cytosol | 2.5.1.7 | Aliivibrio_fischeri_ES114__.RAST.CDS.394 | -

Genes: Aliivibrio_fischeri_ES114__.RAST.CDS.664, Aliivibrio_fischeri_ES114__.RAST.CDS.666, Aliivibrio_fischeri_ES114__.RAST.CDS.808, Aliivibrio_fischeri_ES114__.RAST.CDS.3653, Aliivibrio_fischeri_ES114__.RAST.CDS.39, Aliivibrio_fischeri_ES114__.RAST.CDS.667, Aliivibrio_fischeri_ES114__.RAST.CDS.668, Aliivibrio_fischeri_ES114__.RAST.CDS.182, Aliivibrio_fischeri_ES114__.RAST.CDS.3581, Aliivibrio_fischeri_ES114__.RAST.CDS.2413, Aliivibrio_fischeri_ES114__.RAST.CDS.2426, Aliivibrio_fischeri_ES114__.RAST.CDS.192, Aliivibrio_fischeri_ES114__.RAST.CDS.2976, Aliivibrio_fischeri_ES114__.RAST.CDS.194, Aliivibrio_fischeri_ES114__.RAST.CDS.200, Aliivibrio_fischeri_ES114__.RAST.CDS.1994, Aliivibrio_fischeri_ES114__.RAST.CDS.394, Aliivibrio_fischeri_ES114__.RAST.CDS.2605